Organism: Saccharomyces cerevisiae (strain ATCC 204508 / S288c)
Category: Metabolic

Description
How Glucose is utlised via various pathways

Pathway: Glucose metabolism (PW127728)